Galactose metabolism in Actinobacillus pleuropneumoniae serotype 3 (strain JL03)
Subsystem of Path2Models BMID000000141985, a genome-scale metabolic model of Actinobacillus pleuropneumoniae serotype 3 (strain JL03). It holds 17 reactions and 14 genes.
The model assigns no subsystems; reactions are grouped by the KEGG pathway of their KEGG reaction, so a group may be only a fragment of its pathway. Arrows are two-way because the pipeline did not curate directions.

1. UTP:alpha-D-glucose-1-phosphate uridylyltransferase, EC 2.7.7.9
   H(+) + diphosphate(3-) + UDP-D-glucose(2-) <-> H(+) + UTP (3-) + alpha-D-glucose 1-phosphate(2-)  (intracellular)
   Genes: APJL_0641 or MetaCyc_GIX7_636_MONOMER

2. UDP-glucose:alpha-D-galactose-1-phosphate uridylyltransferase, EC 2.7.7.12
   alpha-D-galactose 1-phosphate(2-) + UDP-D-glucose(2-) <-> alpha-D-glucose 1-phosphate(2-) + UDP-alpha-D-galactose  (intracellular)
   Genes: APJL_1011 or MetaCyc_GIX7_1008_MONOMER

3. alpha-D-Glucose 1-phosphate 1,6-phosphomutase, EC 5.4.2.10, 5.4.2.2, 5.4.2.5, 5.4.2.6, 5.4.2.8
   alpha-D-glucose 6-phosphate(2-) <-> alpha-D-glucose 1-phosphate(2-)  (intracellular)
   Genes: MetaCyc_GIX7_578_MONOMER

4. UDP-glucose 4-epimerase, EC 5.1.3.2
   UDP-D-glucose(2-) <-> UDP-alpha-D-galactose  (intracellular)
   Genes: APJL_1314 or MetaCyc_GIX7_1321_MONOMER

5. UTP:alpha-D-galactose-1-phosphate uridylyltransferase, EC 2.7.7.10
   H(+) + diphosphate(3-) + UDP-alpha-D-galactose <-> H(+) + UTP (3-) + alpha-D-galactose 1-phosphate(2-)  (intracellular)
   Genes: APJL_1011 or MetaCyc_GIX7_1008_MONOMER

6. ATP:D-galactose 1-phosphotransferase, EC 2.7.1.6
   H(+) + alpha-D-galactose 1-phosphate(2-) + ADP <-> ATP + D-galactopyranose  (intracellular)
   Genes: APJL_1012

7. Lactose galactohydrolase, EC 3.2.1.108, 3.2.1.23
   H2O + lactose <-> D-galactopyranose + alpha-D-glucose  (intracellular)
   Genes: APJL_1014

8. Galactan galactohydrolase, EC 3.2.1.23
   H2O + galactan <-> galactan + D-galactopyranose  (intracellular)
   Genes: APJL_1014

9. UTP:D-Tagatose 6-phosphate 1-phosphotransferase, EC 2.7.1.11
   2 H(+) + D-tagatose 1,6-bisphosphate + UDP <-> UTP (3-) + D-tagatofuranose 6-phosphate(2-)  (intracellular)
   Genes: APJL_1143

10. ATP:D-tagatose-6-phosphate 1-phosphotransferase, EC 2.7.1.11, 2.7.1.144, 2.7.1.145, 2.7.1.56
   H(+) + D-tagatose 1,6-bisphosphate + ADP <-> ATP + D-tagatofuranose 6-phosphate(2-)  (intracellular)
   Genes: APJL_1143

11. CTP:D-Tagatose 6-phosphate 1-phosphotransferase, EC 2.7.1.11
   2 H(+) + D-tagatose 1,6-bisphosphate + CDP <-> CTP(3-) + D-tagatofuranose 6-phosphate(2-)  (intracellular)
   Genes: APJL_1143

12. ITP:D-Tagatose 6-phosphate 1-phosphotransferase, EC 2.7.1.11
   2 H(+) + D-tagatose 1,6-bisphosphate + IDP <-> ITP(3-) + D-tagatofuranose 6-phosphate(2-)  (intracellular)
   Genes: APJL_1143

13. UDP-D-galactopyranose furanomutase, EC 5.4.99.9
   UDP-alpha-D-galactose <-> UDP-alpha-D-galactofuranose  (intracellular)
   Genes: MetaCyc_GIX7_1511_MONOMER

14. Stachyose fructohydrolase, EC 3.2.1.26
   stachyose + H2O <-> beta-D-fructofuranose + manninotriose  (intracellular)
   Genes: APJL_2084

15. sucrose glucohydrolase, EC 3.2.1.10, 3.2.1.20, 3.2.1.26, 3.2.1.48
   sucrose + H2O <-> beta-D-fructofuranose + D-glucopyranose  (intracellular)
   Genes: APJL_1039

16. Raffinose fructohydrolase, EC 3.2.1.26
   H2O + raffinose <-> melibiose + beta-D-fructofuranose  (intracellular)
   Genes: APJL_2084

17. N-acetyl-D-galactosamine 6-phosphate amidohydrolase, EC 3.5.1.25
   H2O + N-acetyl-D-galactosamine 6-phosphate <-> acetate + D-galactosamine 6-phosphate  (intracellular)
   Genes: MetaCyc_GIX7_1834_MONOMER

Genes: APJL_0641, MetaCyc_GIX7_636_MONOMER, APJL_1143, APJL_2084, APJL_1039, APJL_1014, APJL_1314, MetaCyc_GIX7_1321_MONOMER, APJL_1011, MetaCyc_GIX7_1008_MONOMER, APJL_1012, MetaCyc_GIX7_578_MONOMER, MetaCyc_GIX7_1511_MONOMER, MetaCyc_GIX7_1834_MONOMER